# Metabolic pathways - Shigella sp. PIB (part 8 of 9)
KEGG pathway shig01100
Organism: Shigella sp. PIB (Prokaryotes > Bacteria > Enterobacteria > Shigella)
Projected from a reference pathway through KEGG orthologs, so not all of it need apply to this organism.
Only part of this genome's gene assignments is listed here.

## Further reactions
* Formate <=> CO2. Formate + NAD+ <=> H+ + CO2 + NADH (R00519, EC 1.17.1.9). Catalysed by formate dehydrogenase major subunit: fdnG (LXH19_21370); formate dehydrogenase iron-sulfur subunit: fdoH (LXH19_21375); formate dehydrogenase subunit gamma: fdoI (LXH19_21380).
* Formyl-CoA <=> Oxalyl-CoA. Oxalyl-CoA <=> Formyl-CoA + CO2 (R01908, EC 4.1.1.8). Catalysed by oxalyl-CoA decarboxylase: oxc (LXH19_07200).
* Formyl-CoA + Oxalate <=> Oxalyl-CoA + Formate. Formyl-CoA + Oxalate <=> Formate + Oxalyl-CoA (R07290, EC 2.8.3.16). Catalysed by formyl-CoA transferase: frc (LXH19_07195).
* L-Arginine <=> D-Arginine (R00567, EC 5.1.1.10). Catalysed by amino-acid racemase: ygeA.
* Indole <=> L-Tryptophan. L-Serine + Indole <=> L-Tryptophan + H2O (R00674, EC 4.2.1.20). Catalysed by tryptophan synthase alpha chain: trpA; tryptophan synthase beta chain: trpB.
* 3-Dehydroshikimate <=> Shikimate. Shikimate + NAD+ <=> 3-Dehydroshikimate + NADH + H+ (R06847, EC 1.1.1.282). Catalysed by quinate/shikimate dehydrogenase: ydiB.
* Pyridoxal phosphate <=> Pyridoxamine phosphate. Pyridoxamine phosphate + H2O + Oxygen <=> Pyridoxal phosphate + Ammonia + Hydrogen peroxide (R00277, EC 1.4.3.5). Catalysed by pyridoxamine 5'-phosphate oxidase: pdxH.
* Pyridoxamine phosphate <=> Pyridoxamine. ATP + Pyridoxamine <=> ADP + Pyridoxamine phosphate (R02493, EC 2.7.1.35). Catalysed by pyridoxine kinase: pdxK, pdxY.
* D-Glucono-1,5-lactone <=> D-Glucose. D-Glucose + Ubiquinone <=> D-Glucono-1,5-lactone + Ubiquinol (R06620, EC 1.1.5.2). Catalysed by quinoprotein glucose dehydrogenase: gcd (LXH19_18160).
* D-Gluconic acid <=> 6-Phospho-D-gluconate. ATP + D-Gluconic acid <=> ADP + 6-Phospho-D-gluconate (R01737, EC 2.7.1.12). Catalysed by gluconokinase: gntK (LXH19_01590), idnK (LXH19_19425).
* 2-Dehydro-3-deoxy-D-gluconate <=> (4S)-4,6-Dihydroxy-2,5-dioxohexanoate. 2-Dehydro-3-deoxy-D-gluconate + NAD+ <=> (4S)-4,6-Dihydroxy-2,5-dioxohexanoate + NADH + H+ (R01542, EC 1.1.1.127). Catalysed by 2-dehydro-3-deoxy-D-gluconate 5-dehydrogenase: kduD (LXH19_04715).
* O-Phospho-L-serine <=> L-Cysteine. O-Phospho-L-serine + Hydrogen sulfide <=> L-Cysteine + Orthophosphate (R07274, EC 2.5.1.47). Catalysed by cysteine synthase: cysK.
* Thiamine <=> Thiamin monophosphate. ATP + Thiamine <=> ADP + Thiamin monophosphate (R02134, EC 2.7.1.89). Catalysed by thiamine kinase: thiK (LXH19_13160).
* Thymine <=> Thymidine. Thymidine + Orthophosphate <=> Thymine + 2-Deoxy-D-ribose 1-phosphate (R01570, EC 2.4.2.2, 2.4.2.4). Catalysed by thymidine phosphorylase: deoA (LXH19_18950); purine/pyrimidine-nucleoside phosphorylase: ppnP.
* Thymidine <=> dTMP. ATP + Thymidine <=> ADP + dTMP (R01567, EC 2.7.1.21). Catalysed by thymidine kinase: tdk (LXH19_12540).
* dTTP <=> dTMP. dTTP + H2O <=> dTMP + Diphosphate (R11323, EC 3.6.1.9, 3.6.1.-). Catalysed by nucleoside triphosphate diphosphatase: mazG; nucleoside triphosphate pyrophosphatase: yhdE.
* dTMP <=> Thymine. dTMP + H2O <=> Thymine + 2-Deoxy-D-ribose 1-phosphate (R12956, EC 3.2.2.10). Catalysed by pyrimidine/purine-5'-nucleotide nucleosidase: ppnN.
* Thymidine <=> dTMP. dTMP + H2O <=> Thymidine + Orthophosphate (R01569, EC 3.1.3.5, 3.1.3.89, 3.1.3.-). Catalysed by 5'-nucleotidase: nagD; 5'/3'-nucleotidase: surE; 5'-deoxynucleotidase: yfbR; pyrimidine 5'-nucleotidase: yjjG; 5'-nucleotidase / UDP-sugar diphosphatase: ushA.
* 7,8-Diaminononanoate <=> 8-Amino-7-(carboxyamino)nonanoate. 7,8-Diaminononanoate + CO2 <=> 8-Amino-7-(carboxyamino)nonanoate (R12933, EC 6.3.3.3). Catalysed by dethiobiotin synthetase: bioD.
* 3-Hydroxypimeloyl-CoA <=> 3-Oxopimeloyl-CoA. 3-Hydroxypimeloyl-CoA + NAD+ <=> 3-Oxopimeloyl-CoA + NADH + H+ (R05305, EC 1.1.1.35). Catalysed by 3-hydroxyacyl-CoA dehydrogenase / enoyl-CoA hydratase / 3-hydroxybutyryl-CoA epimerase: fadJ; 3-hydroxyacyl-CoA dehydrogenase / enoyl-CoA hydratase / 3-hydroxybutyryl-CoA epimerase / enoyl-CoA isomerase: fadB.
* 3-Oxopimeloyl-CoA <=> Glutaryl-CoA. 3-Oxopimeloyl-CoA + CoA <=> Glutaryl-CoA + Acetyl-CoA (R05586, EC 2.3.1.16). Catalysed by acetyl-CoA acyltransferase: fadI, fadA.
* Biotin <=> Biotinyl-5'-AMP. ATP + Biotin <=> Diphosphate + Biotinyl-5'-AMP (R01074, EC 6.3.4.15). Catalysed by BirA family transcriptional regulator, biotin operon repressor / biotin---[acetyl-CoA-carboxylase] ligase: birA (LXH19_20980).
* Biotinyl-5'-AMP <=> Holo-[carboxylase]. Biotinyl-5'-AMP + Apo-[carboxylase] <=> AMP + Holo-[carboxylase] (R05145, EC 6.3.4.15). Catalysed by BirA family transcriptional regulator, biotin operon repressor / biotin---[acetyl-CoA-carboxylase] ligase: birA.
* Allantoate <=> (S)-Ureidoglycine. Allantoate + H2O <=> (S)-Ureidoglycine + Ammonia + CO2 (R02423, EC 3.5.3.9). Catalysed by allantoate deiminase: allC (LXH19_16130).
* (S)-Ureidoglycine <=> (S)-Ureidoglycolate. (S)-Ureidoglycine + H2O <=> (S)-Ureidoglycolate + Ammonia (R05554, EC 3.5.3.26). Catalysed by (S)-ureidoglycine aminohydrolase: allE (LXH19_16135).
* (S)-Ureidoglycolate <=> Urea. (S)-Ureidoglycolate <=> Glyoxylate + Urea (R00776, EC 4.3.2.3). Catalysed by ureidoglycolate lyase: allA (LXH19_16180).
* HCO3- <=> CO2. HCO3- + H+ <=> CO2 + H2O (R10092, EC 4.2.1.1). Catalysed by carbonic anhydrase: cynT (LXH19_17010), can (LXH19_18150).
* (S)-Ureidoglycolate <=> Oxalureate. (S)-Ureidoglycolate + NAD+ <=> Oxalureate + NADH + H+ (R02935, EC 1.1.1.350). Catalysed by ureidoglycolate dehydrogenase (NAD+): allD (LXH19_16125).
* (S)-Ureidoglycolate <=> Oxalureate. (S)-Ureidoglycolate + NADP+ <=> Oxalureate + NADPH + H+ (R02936, EC 1.1.1.154). Catalysed by ureidoglycolate dehydrogenase (NAD+): allD.
* Starch <=> Dextrin. Starch <=> Dextrin + Maltose (R02112, EC 3.2.1.1). Catalysed by alpha-amylase: malS (LXH19_00780), amyA (LXH19_09310).
* Maltodextrin <=> Maltose. Maltodextrin + H2O <=> Maltose (R11262, EC 3.2.1.1). Catalysed by alpha-amylase: malS, amyA.
* Maltose <=> D-Glucose. Maltose + H2O <=> 2 D-Glucose (R00028, EC 3.2.1.20). Catalysed by alpha-glucosidase: malZ.
* Maltose <=> D-Glucose. Amylose + n D-Glucose <=> n Maltose (R05196, EC 2.4.1.25). Catalysed by 4-alpha-glucanotransferase: malQ.
* Tetrahydrobiopterin <=> 7,8-Dihydrobiopterin. Tetrahydrobiopterin + NADP+ <=> 7,8-Dihydrobiopterin + NADPH + H+ (R11765, EC 1.5.1.3). Catalysed by dihydrofolate reductase: folA.
* O-Acetyl-L-serine <=> S-Sulfo-L-cysteine. O-Acetyl-L-serine + Thiosulfate <=> S-Sulfo-L-cysteine + Acetate (R03132, EC 2.5.1.144). Catalysed by S-sulfo-L-cysteine synthase (O-acetyl-L-serine-dependent): cysM (LXH19_06965).
* Naringenin <=> Naringenin 7-O-beta-D-glucoside. Naringenin 7-O-beta-D-glucoside + H2O <=> Naringenin + beta-D-Glucose (R13081, EC 3.2.1.21). Catalysed by beta-glucosidase: bglX.
* N-Acetylneuraminate <=> N-Acetyl-D-mannosamine. N-Acetylneuraminate <=> N-Acetyl-D-mannosamine + Pyruvate (R01811, EC 4.1.3.3). Catalysed by N-acetylneuraminate lyase: nanA (LXH19_02615).
* Tyramine <=> 4-Hydroxyphenylacetaldehyde. Tyramine + H2O + Oxygen <=> 4-Hydroxyphenylacetaldehyde + Ammonia + Hydrogen peroxide (R02382, EC 1.4.3.21). Catalysed by primary-amine oxidase: tynA.
* 1,3-Diaminopropane <=> 3-Aminopropanal. 1,3-Diaminopropane + Oxygen + H2O <=> 3-Aminopropanal + Ammonia + Hydrogen peroxide (R03139, EC 1.4.3.21). Catalysed by primary-amine oxidase: tynA.
* (S)-4-Hydroxymandelonitrile <=> Dhurrin. Dhurrin + H2O <=> (S)-4-Hydroxymandelonitrile + beta-D-Glucose (R10035, EC 3.2.1.21). Catalysed by beta-glucosidase: bglX.
* Galactosylceramide <=> Sulfatide. Sulfatide + H2O <=> Galactosylceramide + Sulfate (R04856, EC 3.1.6.1). Catalysed by arylsulfatase: aslA (LXH19_21880).
* Reduced FMN <=> FMN. Reduced FMN + NADP+ <=> FMN + NADPH + H+ (R05706, EC 1.5.1.38). Catalysed by FMN reductase: ssuE.
* 2-Hydroxyhepta-2,4-dienedioate <=> 2,4-Dihydroxyhept-2-enedioate. 2-Hydroxyhepta-2,4-dienedioate + H2O <=> 2,4-Dihydroxyhept-2-enedioate (R06897, EC 4.2.1.-). Catalysed by 2-oxo-hept-3-ene-1,7-dioate hydratase: hpaH (LXH19_19125).
* 2-Oxohept-3-enedioate <=> 2,4-Dihydroxyhept-2-enedioate. 2-Oxohept-3-enedioate + H2O <=> 2,4-Dihydroxyhept-2-enedioate (R04132, EC 4.2.1.-). Catalysed by 2-oxo-hept-3-ene-1,7-dioate hydratase: hpaH.
* L-Ribulose 5-phosphate <=> L-Ribulose. ATP + L-Ribulose <=> ADP + L-Ribulose 5-phosphate (R02439, EC 2.7.1.16). Catalysed by L-ribulokinase: araB.
* S-(Hydroxymethyl)glutathione <=> S-Formylglutathione. S-(Hydroxymethyl)glutathione + NAD+ <=> S-Formylglutathione + NADH + H+ (R06983, EC 1.1.1.284). Catalysed by S-(hydroxymethyl)glutathione dehydrogenase / alcohol dehydrogenase: frmA.
* S-Formylglutathione <=> Formate. S-Formylglutathione + H2O <=> Formate + Glutathione (R00527, EC 3.1.2.12). Catalysed by S-formylglutathione hydrolase: yeiG (LXH19_08300), fghA (LXH19_16930).
* Trimethylamine <=> Trimethylamine N-oxide. Trimethylamine + 2 Ferricytochrome c + H2O <=> Trimethylamine N-oxide + 2 Ferrocytochrome c + 2 H+ (R02560, EC 1.7.2.3). Catalysed by trimethylamine-N-oxide reductase (cytochrome c): torZ (LXH19_09575).
* Molybdoenzyme molybdenum cofactor <=> Guanylyl molybdenum cofactor. Molybdoenzyme molybdenum cofactor + GTP <=> Guanylyl molybdenum cofactor + Diphosphate (R11581, EC 2.7.7.77). Catalysed by molybdenum cofactor guanylyltransferase: mobA (LXH19_21590).
* Molybdoenzyme molybdenum cofactor <=> Cytidylyl molybdenum cofactor. Molybdoenzyme molybdenum cofactor + CTP <=> Cytidylyl molybdenum cofactor + Diphosphate (R11582, EC 2.7.7.76). Catalysed by molybdenum cofactor cytidylyltransferase: mocA (LXH19_04460).
* Ureidoacrylate <=> Aminoacrylate. Ureidoacrylate + H2O <=> Aminoacrylate + Carbamate (R09980, EC 3.5.1.110). Catalysed by ureidoacrylate peracid hydrolase: rutB.
* Dopamine <=> 3,4-Dihydroxyphenylacetaldehyde. Dopamine + H2O + Oxygen <=> 3,4-Dihydroxyphenylacetaldehyde + Ammonia + Hydrogen peroxide (R04300, EC 1.4.3.21). Catalysed by primary-amine oxidase: tynA.
* 5-Oxoproline <=> L-Glutamate. ATP + 5-Oxoproline + 2 H2O <=> ADP + Orthophosphate + L-Glutamate (R00251, EC 3.5.2.9). Catalysed by 5-oxoprolinase (ATP-hydrolysing) subunit A: pxpA (LXH19_15380); 5-oxoprolinase (ATP-hydrolysing) subunit B: pxpB (LXH19_15390); 5-oxoprolinase (ATP-hydrolysing) subunit C: pxpC (LXH19_15385).
* Propanoate <=> Propanoyl-CoA. ATP + Propanoate + CoA <=> AMP + Diphosphate + Propanoyl-CoA (R00925, EC 6.2.1.1, 6.2.1.17). Catalysed by acetyl-CoA synthetase: acs; propionyl-CoA synthetase: prpE (LXH19_17030).
* Propanoate <=> Propanoyl phosphate. ATP + Propanoate <=> ADP + Propanoyl phosphate (R01353, EC 2.7.2.1, 2.7.2.15). Catalysed by acetate kinase: ackA; propionate kinase: tdcD (LXH19_03125).
* D-Tagatose 6-phosphate <=> D-Tagatose 1,6-bisphosphate. D-Tagatose 6-phosphate + ATP <=> D-Tagatose 1,6-bisphosphate + ADP (R03236, EC 2.7.1.11). Catalysed by 6-phosphofructokinase 1: pfkA; 6-phosphofructokinase 2: pfkB.
* D-Tagatose 1,6-bisphosphate <=> D-Glyceraldehyde 3-phosphate. D-Tagatose 1,6-bisphosphate <=> Glycerone phosphate + D-Glyceraldehyde 3-phosphate (R01069, EC 4.1.2.40). Catalysed by tagatose 1,6-diphosphate aldolase GatY/KbaY: kbaY (LXH19_03010), gatY (LXH19_08585); D-tagatose-1,6-bisphosphate aldolase subunit GatZ/KbaZ: kbaZ (LXH19_03045), gatZ (LXH19_08590).
* D-Tagatose 6-phosphate <=> D-Tagatose 1,6-bisphosphate. CTP + D-Tagatose 6-phosphate <=> CDP + D-Tagatose 1,6-bisphosphate (R03237, EC 2.7.1.11). Catalysed by 6-phosphofructokinase 1: pfkA; 6-phosphofructokinase 2: pfkB.
* D-Tagatose 6-phosphate <=> D-Tagatose 1,6-bisphosphate. UTP + D-Tagatose 6-phosphate <=> UDP + D-Tagatose 1,6-bisphosphate (R03238, EC 2.7.1.11). Catalysed by 6-phosphofructokinase 1: pfkA; 6-phosphofructokinase 2: pfkB.
* D-Tagatose 6-phosphate <=> D-Tagatose 1,6-bisphosphate. ITP + D-Tagatose 6-phosphate <=> IDP + D-Tagatose 1,6-bisphosphate (R03239, EC 2.7.1.11). Catalysed by 6-phosphofructokinase 1: pfkA; 6-phosphofructokinase 2: pfkB.
* myo-Inositol 4-phosphate <=> myo-Inositol. myo-Inositol 4-phosphate + H2O <=> myo-Inositol + Orthophosphate (R01186, EC 3.1.3.25). Catalysed by myo-inositol-1(or 4)-monophosphatase: suhB.
* Glycerone <=> Glycerone phosphate. Phosphoenolpyruvate + Glycerone <=> Pyruvate + Glycerone phosphate (R01012, EC 2.7.1.121). Catalysed by phosphoenolpyruvate---glycerone phosphotransferase subunit DhaK: dhaK (LXH19_12745); phosphoenolpyruvate---glycerone phosphotransferase subunit DhaL: dhaL (LXH19_12750); phosphoenolpyruvate---glycerone phosphotransferase subunit DhaM: dhaM (LXH19_12755).
* 4-Aminobutyraldehyde <=> 4-Aminobutanoate. 4-Aminobutyraldehyde + NAD+ + H2O <=> 4-Aminobutanoate + NADH + H+ (R02549, EC 1.2.1.19). Catalysed by aminobutyraldehyde dehydrogenase: patD.
* N-Methylputrescine <=> 1-Methylpyrrolinium. N-Methylputrescine + Oxygen + H+ <=> 1-Methylpyrrolinium + Hydrogen peroxide + Ammonia (R04027, EC 1.4.3.21). Catalysed by primary-amine oxidase: tynA.
* Putrescine <=> N-Acetylputrescine. Acetyl-CoA + Putrescine <=> CoA + N-Acetylputrescine (R01154, EC 2.3.1.57). Catalysed by diamine N-acetyltransferase: speG (LXH19_11070).
* Putrescine <=> 4-Aminobutyraldehyde. Putrescine + 2-Oxoglutarate <=> 4-Aminobutyraldehyde + L-Glutamate (R01155, EC 2.6.1.82). Catalysed by putrescine aminotransferase: ygjG.
* 3,4-Dihydroxymandelaldehyde <=> 3,4-Dihydroxyphenylethyleneglycol. 3,4-Dihydroxyphenylethyleneglycol + NAD+ <=> 3,4-Dihydroxymandelaldehyde + NADH + H+ (R04880, EC 1.1.1.1). Catalysed by S-(hydroxymethyl)glutathione dehydrogenase / alcohol dehydrogenase: frmA; acetaldehyde dehydrogenase / alcohol dehydrogenase: adhE; alcohol dehydrogenase, propanol-preferring: adhP.
* Creatinine <=> N-Methylhydantoin. Creatinine + H2O <=> N-Methylhydantoin + Ammonia (R02922, EC 3.5.4.21). Catalysed by cytosine/creatinine deaminase: codA.
* L-Glutamate 5-semialdehyde <=> L-Glutamate. L-Glutamate 5-semialdehyde + NAD+ + H2O <=> L-Glutamate + NADH + H+ (R00245, EC 1.2.1.88). Catalysed by RHH-type transcriptional regulator, proline utilization regulon repressor / proline dehydrogenase / delta 1-pyrroline-5-carboxylate dehydrogenase: putA.
* 3'-Phosphoadenylyl sulfate <=> Adenylyl sulfate. 3'-Phosphoadenylyl sulfate + H2O <=> Adenylyl sulfate + Orthophosphate (R00508, EC 3.1.3.7). Catalysed by 3'(2'), 5'-bisphosphate nucleotidase: cysQ (LXH19_19695).
* Galactitol <=> Galactitol 1-phosphate. Galactitol + Protein N(pi)-phospho-L-histidine <=> Galactitol 1-phosphate + Protein histidine (R05570, EC 2.7.1.200). Catalysed by galactitol PTS system EIIA component: gatA (LXH19_08595); galactitol PTS system EIIB component: gatB (LXH19_08600).
* Galactitol 1-phosphate <=> D-Tagatose 6-phosphate. Galactitol 1-phosphate + NAD+ <=> D-Tagatose 6-phosphate + NADH + H+ (R05571, EC 1.1.1.251). Catalysed by galactitol-1-phosphate 5-dehydrogenase: gatD (LXH19_08610).
* D-Galactose <=> D-Tagatose (R13545, EC 5.3.1.4). Catalysed by L-arabinose isomerase: araA.
* Lactose <=> alpha-D-Glucose + D-Galactose. Lactose + H2O <=> alpha-D-Glucose + D-Galactose (R01678, EC 3.2.1.23). Catalysed by beta-galactosidase: lacZ (LXH19_16985); evolved beta-galactosidase subunit alpha: ebgA (LXH19_03310).
* Raffinose <=> Sucrose. Raffinose + H2O <=> D-Galactose + Sucrose (R01103, EC 3.2.1.22). Catalysed by alpha-galactosidase: melA (LXH19_20245).
* Raffinose <=> Melibiose. Raffinose + H2O <=> Melibiose + D-Fructose (R02410, EC 3.2.1.26). Catalysed by beta-fructofuranosidase: cscA.
* Melibiose <=> D-Glucose. Melibiose + H2O <=> D-Galactose + D-Glucose (R01101, EC 3.2.1.22). Catalysed by alpha-galactosidase: melA.
* Stachyose <=> D-Gal alpha 1->6D-Gal alpha 1->6D-Glucose. Stachyose + H2O <=> D-Gal alpha 1->6D-Gal alpha 1->6D-Glucose + D-Fructose (R03635, EC 3.2.1.26). Catalysed by beta-fructofuranosidase: cscA.
* D-Gal alpha 1->6D-Gal alpha 1->6D-Glucose <=> D-Galactose. D-Gal alpha 1->6D-Gal alpha 1->6D-Glucose + H2O <=> D-Galactose + Melibiose (R05549, EC 3.2.1.22). Catalysed by alpha-galactosidase: melA.
* Raffinose <=> Stachyose. Stachyose + H2O <=> Raffinose + D-Galactose (R03634, EC 3.2.1.22). Catalysed by alpha-galactosidase: melA.
* sn-Glycerol 3-phosphate <=> Glycerone phosphate. sn-Glycerol 3-phosphate + NAD+ <=> Glycerone phosphate + NADH + H+ (R00842, EC 1.1.1.94). Catalysed by glycerol-3-phosphate dehydrogenase (NAD(P)+): gpsA (LXH19_00535).
* sn-Glycerol 3-phosphate <=> Glycerone phosphate. sn-Glycerol 3-phosphate + NADP+ <=> Glycerone phosphate + NADPH + H+ (R00844, EC 1.1.1.94). Catalysed by glycerol-3-phosphate dehydrogenase (NAD(P)+): gpsA.
* sn-Glycerol 3-phosphate <=> Glycerol. ATP + Glycerol <=> ADP + sn-Glycerol 3-phosphate (R00847, EC 2.7.1.30). Catalysed by glycerol kinase: glpK (LXH19_21230).
* sn-Glycerol 3-phosphate <=> Glycerone phosphate. sn-Glycerol 3-phosphate + FAD <=> Glycerone phosphate + FADH2 (R00848, EC 1.1.5.3). Catalysed by glycerol-3-phosphate dehydrogenase: glpD (LXH19_01645), glpA (LXH19_07860); glycerol-3-phosphate dehydrogenase subunit B: glpB (LXH19_07855).
* sn-Glycerol 3-phosphate <=> 1-Acyl-sn-glycerol 3-phosphate. Acyl phosphate + sn-Glycerol 3-phosphate <=> 1-Acyl-sn-glycerol 3-phosphate + Orthophosphate (R12241, EC 2.3.1.275). Catalysed by acyl phosphate:glycerol-3-phosphate acyltransferase: plsY (LXH19_03395).
* 1-Organyl-2-lyso-sn-glycero-3-phosphocholine <=> 1-Radyl-2-acyl-sn-glycero-3-phosphocholine. 1-Radyl-2-acyl-sn-glycero-3-phosphocholine + H2O <=> 1-Organyl-2-lyso-sn-glycero-3-phosphocholine + Carboxylate (R07387, EC 3.1.1.4). Catalysed by phospholipase A1/A2: pldA.
* 1,2-Diacyl-sn-glycerol <=> Phosphatidate. ATP + 1,2-Diacyl-sn-glycerol <=> ADP + Phosphatidate (R02240, EC 2.7.1.107). Catalysed by diacylglycerol kinase (ATP): dgkA (LXH19_20605).
* N-Acetyl-D-glucosamine 6-phosphate <=> D-Glucosamine 6-phosphate. N-Acetyl-D-glucosamine 6-phosphate + H2O <=> D-Glucosamine 6-phosphate + Acetate (R02059, EC 3.5.1.25). Catalysed by N-acetylglucosamine-6-phosphate deacetylase: nagA (LXH19_15525).
* N-Acetyl-D-glucosamine 6-phosphate <=> N-Acetylmuramic acid 6-phosphate. (R)-Lactate + N-Acetyl-D-glucosamine 6-phosphate <=> N-Acetylmuramic acid 6-phosphate + H2O (R08555, EC 4.2.1.126). Catalysed by N-acetylmuramic acid 6-phosphate etherase: murQ (LXH19_06930).
* Ethylene glycol <=> Glycolaldehyde. Ethylene glycol + NAD+ <=> Glycolaldehyde + NADH + H+ (R01781, EC 1.1.1.77). Catalysed by lactaldehyde reductase: fucO (LXH19_04930).
* Phytic acid <=> Inositol 1,2,3,5,6-pentakisphosphate. Phytic acid + H2O <=> Inositol 1,2,3,5,6-pentakisphosphate + Orthophosphate (R03372, EC 3.1.3.26). Catalysed by 4-phytase / acid phosphatase: appA.
* Lactosylceramide <=> Globotriaosylceramide. H2O + Globotriaosylceramide <=> D-Galactose + Lactosylceramide (R05961, EC 3.2.1.22). Catalysed by alpha-galactosidase: melA.
* Ethanolamine <=> Acetaldehyde. Ethanolamine <=> Acetaldehyde + Ammonia (R00749, EC 4.3.1.7). Catalysed by ethanolamine ammonia-lyase large subunit: eutB (LXH19_06865); ethanolamine ammonia-lyase small subunit: eutC (LXH19_06870); ethanolamine utilization protein EutA: eutA (LXH19_06860).
* CDP-diacylglycerol <=> Phosphatidylglycerophosphate. CDP-diacylglycerol + sn-Glycerol 3-phosphate <=> CMP + Phosphatidylglycerophosphate (R01801, EC 2.7.8.5). Catalysed by CDP-diacylglycerol---glycerol-3-phosphate 3-phosphatidyltransferase: pgsA (LXH19_09390).
* Phosphatidylglycerophosphate <=> Phosphatidylglycerol. Phosphatidylglycerophosphate + H2O <=> Phosphatidylglycerol + Orthophosphate (R02029, EC 3.1.3.27). Catalysed by phosphatidylglycerophosphatase A: pgpA (LXH19_16640); phosphatidylglycerophosphatase B: pgpB (LXH19_12305).
* Cardiolipin <=> Phosphatidylglycerol. 2 Phosphatidylglycerol <=> Cardiolipin + Glycerol (R07390, EC 2.7.8.-). Catalysed by cardiolipin synthase A/B: cls (LXH19_12485), clsB (LXH19_14930).
* Cardiolipin <=> Phosphatidylglycerol. Phosphatidylglycerol + Phosphatidylethanolamine <=> Cardiolipin + Ethanolamine (R11062, EC 2.7.8.-). Catalysed by cardiolipin synthase C: clsC (LXH19_13450).
* D-Glucose 6-phosphate <=> D-Glucose. ATP + D-Glucose <=> ADP + D-Glucose 6-phosphate (R00299, EC 2.7.1.2). Catalysed by glucokinase: glk.
* D-Glucose 6-phosphate <=> D-Fructose 6-phosphate (R00771, EC 5.3.1.9). Catalysed by glucose-6-phosphate isomerase: pgi.
* Lactosylceramide <=> Glucosylceramide. Lactosylceramide + H2O <=> Glucosylceramide + D-Galactose (R03355, EC 3.2.1.23). Catalysed by beta-galactosidase: lacZ.
* Glutathione <=> Cys-Gly. Glutathione + H2O <=> Cys-Gly + L-Glutamate (R00494, EC 3.4.19.13). Catalysed by gamma-glutamyltranspeptidase / glutathione hydrolase: ggt (LXH19_01565).
* Cys-Gly <=> Glycine + L-Cysteine. Cys-Gly + H2O <=> L-Cysteine + Glycine (R00899, EC 3.4.11.1, 3.4.11.2, 3.4.11.23, 3.4.13.-). Catalysed by leucyl aminopeptidase: pepA (LXH19_19470); aminopeptidase N: pepN (LXH19_13955); dipeptidase D: pepD (LXH19_17475); PepB aminopeptidase: pepB (LXH19_06195).
* Glutathione <=> (5-L-Glutamyl)-L-amino acid. Glutathione + L-Amino acid <=> Cys-Gly + (5-L-Glutamyl)-L-amino acid (R01262, EC 2.3.2.2). Catalysed by gamma-glutamyltranspeptidase / glutathione hydrolase: ggt.
* R-S-Glutathione <=> R-S-Cysteinylglycine. R-S-Glutathione + H2O <=> R-S-Cysteinylglycine + L-Glutamate (R03916, EC 2.3.2.2). Catalysed by gamma-glutamyltranspeptidase / glutathione hydrolase: ggt.
* R-S-Cysteinylglycine <=> S-Substituted L-cysteine. R-S-Cysteinylglycine + H2O <=> S-Substituted L-cysteine + Glycine (R04951, EC 3.4.11.1, 3.4.11.2, 3.4.11.23, 3.4.13.-). Catalysed by leucyl aminopeptidase: pepA; aminopeptidase N: pepN; dipeptidase D: pepD; PepB aminopeptidase: pepB.
* Glutathione disulfide <=> Glutathione. 2 Glutathione + NADP+ <=> Glutathione disulfide + NADPH + H+ (R00115, EC 1.8.1.7). Catalysed by glutathione reductase (NADPH): gorA (LXH19_01210).
* Glutathione <=> 5-Oxoproline + Cys-Gly. Glutathione <=> Cys-Gly + 5-Oxoproline (R11861, EC 4.3.2.7). Catalysed by glutathione-specific gamma-glutamylcyclotransferase: chaC (LXH19_12645).
* Glutathione disulfide <=> Glutathione. Hydrogen peroxide + 2 Glutathione <=> Glutathione disulfide + 2 H2O (R00274, EC 1.11.1.9). Catalysed by glutathione peroxidase: btuE (LXH19_10415).
* L-Fucose <=> L-Fuculose (R03163, EC 5.3.1.25, 5.3.1.3). Catalysed by L-fucose/D-arabinose isomerase: fucI (LXH19_04915).
* L-Fuculose <=> L-Fuculose 1-phosphate. ATP + L-Fuculose <=> ADP + L-Fuculose 1-phosphate (R03241, EC 2.7.1.51). Catalysed by L-fuculokinase: fucK (LXH19_04910).
* L-Fuculose 1-phosphate <=> Glycerone phosphate. L-Fuculose 1-phosphate <=> Glycerone phosphate + (S)-Lactaldehyde (R02262, EC 4.1.2.17). Catalysed by L-fuculose-phosphate aldolase: fucA.
* L-Fucose <=> L-Fucono-1,5-lactone. L-Fucose + NAD+ <=> L-Fucono-1,5-lactone + NADH + H+ (R08926, EC 1.1.1.122). Catalysed by D-threo-aldose 1-dehydrogenase: LXH19_18865.
* (R)-Malate <=> Pyruvate. (R)-Malate + NAD+ <=> Pyruvate + CO2 + NADH + H+ (R00215, EC 1.1.1.83). Catalysed by tartrate dehydrogenase/decarboxylase / D-malate dehydrogenase: dmlA (LXH19_09955).
* (R,R)-Tartaric acid <=> Oxaloacetate. (R,R)-Tartaric acid <=> Oxaloacetate + H2O (R00339, EC 4.2.1.32). Catalysed by L(+)-tartrate dehydratase alpha subunit: ttdA (LXH19_03385); L(+)-tartrate dehydratase beta subunit: ttdB (LXH19_03380).
* 4-Hydroxy-2-oxoglutarate <=> Glyoxylate. 4-Hydroxy-2-oxoglutarate <=> Pyruvate + Glyoxylate (R00470, EC 4.1.3.42). Catalysed by 2-dehydro-3-deoxyphosphogluconate aldolase / (4S)-4-hydroxy-2-oxoglutarate aldolase: kdgA.
* L-Asparagine <=> L-Aspartate. ATP + L-Aspartate + Ammonia <=> AMP + Diphosphate + L-Asparagine (R00483, EC 6.3.1.1). Catalysed by aspartate--ammonia ligase: asnA (LXH19_22155).
* L-Asparagine <=> L-Aspartate. L-Asparagine + H2O <=> L-Aspartate + Ammonia (R00485, EC 3.5.1.1). Catalysed by L-asparaginase: ansB (LXH19_04040), ansA (LXH19_10130); L-asparaginase / beta-aspartyl-peptidase: iaaA (LXH19_14720).
* L-Asparagine <=> L-Aspartate. ATP + L-Aspartate + L-Glutamine + H2O <=> AMP + Diphosphate + L-Asparagine + L-Glutamate (R00578, EC 6.3.5.4). Catalysed by asparagine synthase (glutamine-hydrolysing): asnB (LXH19_15540).
* ITP <=> IDP. ITP + H2O <=> IDP + Orthophosphate (R00719, EC 3.6.1.73). Catalysed by inosine/xanthosine triphosphatase: yjjX (LXH19_18840).
* ITP <=> IMP. ITP + H2O <=> IMP + Diphosphate (R00720, EC 3.6.1.66, 3.6.1.8). Catalysed by nucleoside triphosphate diphosphatase: mazG.
* ITP <=> IDP. ATP + IDP <=> ADP + ITP (R00722, EC 2.7.4.6). Catalysed by nucleoside-diphosphate kinase: ndk.
* Ethanol <=> Acetaldehyde. Ethanol + NADP+ <=> Acetaldehyde + NADPH + H+ (R00746, EC 1.1.1.2). Catalysed by alcohol/geraniol dehydrogenase (NADP+): ahr (LXH19_19420); alcohol dehydrogenase (NADP+): yahK (LXH19_17075).
* Ethanol <=> Acetaldehyde. Ethanol + NAD+ <=> Acetaldehyde + NADH + H+ (R00754, EC 1.1.1.1). Catalysed by S-(hydroxymethyl)glutathione dehydrogenase / alcohol dehydrogenase: frmA; alcohol dehydrogenase: eutG (LXH19_06850); acetaldehyde dehydrogenase / alcohol dehydrogenase: adhE; alcohol dehydrogenase, propanol-preferring: adhP.
* D-Ribose <=> D-Ribose 5-phosphate. ATP + D-Ribose <=> ADP + D-Ribose 5-phosphate (R01051, EC 2.7.1.15). Catalysed by ribokinase: rbsK (LXH19_22115).
* ADP-ribose <=> D-Ribose 5-phosphate. ADP-ribose + H2O <=> AMP + D-Ribose 5-phosphate (R01054, EC 3.6.1.13, 3.6.1.-). Catalysed by ADP-ribose diphosphatase: nudF (LXH19_03515); ADP compounds hydrolase: nudE (LXH19_01790).
* Butanal <=> Butanoyl-CoA. Butanal + CoA + NAD+ <=> Butanoyl-CoA + NADH + H+ (R01172, EC 1.2.1.10). Catalysed by acetaldehyde dehydrogenase / alcohol dehydrogenase: adhE; acetaldehyde dehydrogenase: mhpF.
* 2-Oxosuccinamate <=> Oxaloacetate. 2-Oxosuccinamate + H2O <=> Oxaloacetate + Ammonia (R00348, EC 3.5.1.3). Catalysed by omega-amidase: yafV.
* Phenyllactate <=> Phenylpyruvate. Phenyllactate + NAD+ <=> Phenylpyruvate + NADH + H+ (R01370, EC 1.1.1.237). Catalysed by hydroxycarboxylate dehydrogenase B: hcxB (LXH19_14865).
* Phenyllactate <=> Phenylpyruvate. Phenyllactate + NADP+ <=> Phenylpyruvate + NADPH + H+ (R01371, EC 1.1.1.237). Catalysed by hydroxycarboxylate dehydrogenase B: hcxB.
* Acyl-[acyl-carrier protein] <=> trans-2,3-Dehydroacyl-[acyl-carrier protein]. Acyl-[acyl-carrier protein] + NADP+ <=> trans-2,3-Dehydroacyl-[acyl-carrier protein] + NADPH + H+ (R01404, EC 1.3.1.10). Catalysed by enoyl-[acyl-carrier protein] reductase I: fabI.
* 5-Methylcytosine <=> Thymine. 5-Methylcytosine + H2O <=> Thymine + Ammonia (R01411, EC 3.5.4.1). Catalysed by cytosine/creatinine deaminase: codA.
* D-Xylose <=> D-Xylulose (R01432, EC 5.3.1.5). Catalysed by xylose isomerase: xylA.
* Cob(I)alamin <=> Cobamide coenzyme. ATP + Cob(I)alamin <=> Triphosphate + Cobamide coenzyme (R01492, EC 2.5.1.154, 2.5.1.17). Catalysed by ethanolamine utilization cobalamin adenosyltransferase: eutT (LXH19_06820); cob(I)alamin adenosyltransferase: cobO.
* Deoxycytidine <=> dCMP. dCMP + H2O <=> Deoxycytidine + Orthophosphate (R01664, EC 3.1.3.5, 3.1.3.89, 3.1.3.-). Catalysed by 5'-nucleotidase: nagD; 5'/3'-nucleotidase: surE; 5'-deoxynucleotidase: yfbR; pyrimidine 5'-nucleotidase: yjjG; 5'-nucleotidase / UDP-sugar diphosphatase: ushA.
* Butanoic acid <=> Butanoyl-CoA. Butanoyl-CoA + Acetate <=> Butanoic acid + Acetyl-CoA (R01179, EC 2.8.3.8). Catalysed by acetate CoA/acetoacetate CoA-transferase alpha subunit: atoD; acetate CoA/acetoacetate CoA-transferase beta subunit: atoA.
* Pyridoxal <=> Pyridoxine. Pyridoxine + NADP+ <=> Pyridoxal + NADPH + H+ (R01708, EC 1.1.1.65). Catalysed by pyridoxine 4-dehydrogenase: pdxI (LXH19_11840).
* Pyridoxal <=> Pyridoxamine. Pyridoxamine + H2O + Oxygen <=> Pyridoxal + Ammonia + Hydrogen peroxide (R01710, EC 1.4.3.5). Catalysed by pyridoxamine 5'-phosphate oxidase: pdxH.
* Pyridoxal <=> Pyridoxine. Pyridoxine + Oxygen <=> Pyridoxal + Hydrogen peroxide (R01711, EC 1.4.3.5). Catalysed by pyridoxamine 5'-phosphate oxidase: pdxH.
* (R)-S-Lactoylglutathione <=> (R)-Lactate. (R)-S-Lactoylglutathione + H2O <=> Glutathione + (R)-Lactate (R01736, EC 3.1.2.6). Catalysed by hydroxyacylglutathione hydrolase: gloC (LXH19_13980), gloB (LXH19_17710).
* 2-Keto-D-gluconic acid <=> D-Gluconic acid. D-Gluconic acid + NADP+ <=> 2-Keto-D-gluconic acid + NADPH + H+ (R01739, EC 1.1.1.215). Catalysed by glyoxylate/hydroxypyruvate/2-ketogluconate reductase: ghrB.
* O-Acetyl-L-homoserine <=> L-Homoserine. Acetyl-CoA + L-Homoserine <=> CoA + O-Acetyl-L-homoserine (R01776, EC 2.3.1.31). Catalysed by homoserine O-succinyltransferase/O-acetyltransferase: metA.
* Quinate <=> 3-Dehydroquinate. Quinate + NAD+ <=> 3-Dehydroquinate + NADH + H+ (R01872, EC 1.1.1.282). Catalysed by quinate/shikimate dehydrogenase: ydiB.
* Glutathionylspermidine <=> Spermidine + Glutathione. ATP + Glutathione + Spermidine <=> ADP + Orthophosphate + Glutathionylspermidine (R01917, EC 6.3.1.8). Catalysed by glutathionylspermidine amidase/synthetase: gss (LXH19_03735).
